One subsystem of Path2Models BMID000000140963, a genome-scale metabolic model of Phytoplasma australiense: 6 reactions and 7 genes.
The model assigns no subsystems; reactions are grouped by the KEGG pathway of their KEGG reaction, so a group may be only a fragment of its pathway. Arrows are two-way because the pipeline did not curate directions.

1. 2-Phospho-D-glycerate 2,3-phosphomutase, EC 5.4.2.1, 5.4.2.4
   3-phospho-D-glycerate <-> 2-phospho-D-glycerate  (intracellular)
   Genes: PAa_0060 or MetaCyc_GJ8P_68_MONOMER

2. dihydrolipoylprotein:NAD+ oxidoreductase, EC 1.8.1.4
   H(+) + NADH(2-) + lipoylprotein <-> dihydrolipoylprotein + NAD(+)  (intracellular)
   Genes: PAa_0689

3. S-aminomethyldihydrolipoylprotein:(6S)-tetrahydrofolate aminomethyltransferase (ammonia-forming), EC 2.1.2.10
   NH4(+) + dihydrolipoylprotein + (6R)-5,10-methylenetetrahydrofolate <-> (6S)-5,6,7,8-tetrahydrofolate + S(8)-aminomethyldihydrolipoylprotein  (intracellular)
   Genes: PAa_0172

4. 5,10-Methylenetetrahydrofolate:glycine hydroxymethyltransferase, EC 2.1.2.1
   (6R)-5,10-methylenetetrahydrofolate + H2O + glycine <-> L-serine + (6S)-5,6,7,8-tetrahydrofolate  (intracellular)
   Genes: PAa_0172 or MetaCyc_GJ8P_181_MONOMER

5. CDP-diacylglycerol:L-serine 3-phosphatidyltransferase, EC 2.7.8.8
   H(+) + CMP + 3-sn-phosphatidyl-L-serine <-> a CDP-diacylglycerol + L-serine  (intracellular)
   Genes: PAa_0626 or MetaCyc_GJ8P_635_MONOMER

6. L-Serine:glyoxylate aminotransferase, EC 2.6.1.45
   L-serine + glyoxylate <-> glycine + 3-hydroxypyruvate  (intracellular)
   Genes: PAa_0172

Subsystem: Glycine, serine and threonine metabolism